Cefprozil Action Pathway (SMP0175250, PW176941)

Organism: Escherichia coli
Category: Metabolite Pathway / Drug Action

Summary
Cefprozil is a 1-β methyl-carbapenem that is structurally related to beta-lactam antibiotics.5 It was first authorized for use in the US in November 2001 and in Europe in April 2002. Shown to be effective against a wide range of Gram-positive and Gram-negative aerobic and anaerobic bacteria, ertapenem is used to treat various bacterial infections. Cefprozil exhibits a bactericidal mode of action. It works by binding to and inhibiting bacterial penicillin-binding proteins (PBPs).5 In Escherichia coli, it has a strong affinity toward PBPs 1a, 1b, 2, 3, 4 and 5 with preferential binding to PBPs 2 and 3.5 Upon binding to PBPs, ertapenem inhibits bacterial cell wall synthesis by interfering with the lengthening and strengthening of the peptidoglycan portion of the cell wall, thereby inhibiting cell wall synthesis.

References
PMID 29126136, PMID 32119447, PMID 3882429, PMID 9278503, PMID 16738553